GCA_014931415.1 (dienerlab/2026_strain_course): L-tryptophan biosynthesis
Organism: an organism or community that the file does not name
6 reactions and 6 genes.

1. chorismate pyruvate-lyase (amino-accepting; anthranilate-forming), EC 4.1.3.27
   NH3 + Chorismate => H2O + H+ + Pyruvate + Anthranilate  (cytosol)
   Genes: CP063121_1_1408 and CP063121_1_1409

2. N-(5-Phospho-D-ribosyl)anthranilate:pyrophosphate phosphoribosyl-transferase, EC 2.4.2.18
   PRPP + Anthranilate => PPi + H+ + N-5-phosphoribosyl-anthranilate  (cytosol)
   Genes: CP063121_1_1406 or CP063121_1_1408

3. N-(5-Phospho-beta-D-ribosyl)anthranilate ketol-isomerase, EC 5.3.1.24
   N-5-phosphoribosyl-anthranilate <=> 1-(2-carboxyphenylamino)-1-deoxyribulose 5-phosphate  (cytosol)
   Genes: CP063121_1_1405

4. 1-(2-Carboxyphenylamino)-1-deoxy-D-ribulose-5-phosphate carboxy-lyase(cyclizing), EC 4.1.1.48
   H+ + 1-(2-carboxyphenylamino)-1-deoxyribulose 5-phosphate => H2O + CO2 + Indoleglycerol phosphate  (cytosol)
   Genes: CP063121_1_1405

5. L-serine hydro-lyase [adding 1-C-(indol-3-yl)glycerol 3-phosphate; L-tryptophan and glyceraldehyde-3-phosphate-forming], EC 4.2.1.20
   L-Serine + Indoleglycerol phosphate => H2O + L-Tryptophan + Glyceraldehyde3-phosphate  (cytosol)
   Genes: CP063121_1_1402 and CP063121_1_1403

6. Chorismate pyruvate-lyase (amino-accepting), EC 4.1.3.27
   L-Glutamine + Chorismate => H+ + Pyruvate + L-Glutamate + Anthranilate  (cytosol)
   Genes: CP063121_1_1408 and CP063121_1_1409